Pyruvate metabolism in an organism or community that the file does not name
Subsystem of P1_C10 (Mvgnu/glyclact), a genome-scale metabolic model of an organism or community that the file does not name. It holds 18 reactions and 35 genes.
The model file names no subsystems; reactions are grouped by the subsystem or pathway that their identifiers have in BiGG, VMH, KEGG or MetaCyc, so a group may be only a fragment of its pathway.

1. Acetate kinase, EC 2.7.2.1, 2.7.2.15
   Acetate + ATP <-> Acetyl phosphate + ADP  (cytosol)
   Genes: NLLLEJLF_01362 or NLLLEJLF_03112 or NLLLEJLF_03343

2. Phosphotransacetylase, EC 2.3.1.8
   Acetyl-CoA + Phosphate <-> Acetyl phosphate + CoA  (cytosol)
   Genes: NLLLEJLF_03113 or NLLLEJLF_03871

3. Acetyl-CoA synthetase, EC 6.2.1.1
   Acetate + ATP + CoA -> Acetyl-CoA + AMP + Diphosphate  (cytosol)
   Genes: NLLLEJLF_04114

4. Acetaldehyde dehydrogenase (acetylating), EC 1.2.1.10
   Acetaldehyde + CoA + NAD+ <-> Acetyl-CoA + H+ + NADH  (cytosol)
   Genes: NLLLEJLF_00358 or NLLLEJLF_00440 or NLLLEJLF_01801 or NLLLEJLF_03874

5. Alcohol dehydrogenase (ethanol), EC 1.1.1.1, 1.1.1.71
   Ethanol + NAD+ <-> Acetaldehyde + H+ + NADH  (cytosol)
   Genes: NLLLEJLF_00358 or NLLLEJLF_00440 or NLLLEJLF_00576 or NLLLEJLF_03876 or NLLLEJLF_03995

6. Aldose reductase (acetol)
   Acetol cytosol + H+ + NADPH -> (S)-Propane-1,2-diol + NADP+  (cytosol)
   Genes: NLLLEJLF_00033

7. (S)-Malate:(acceptor) oxidoreductase, EC 1.1.5.4
   FAD + L-Malate -> FADH2 + Oxaloacetate  (cytosol)
   Genes: NLLLEJLF_03036

8. Oxaloacetate decarboxylase, EC 1.1.1.38, 1.1.1.40, 4.1.1.3
   H+ + Oxaloacetate -> CO2 + Pyruvate  (cytosol)
   Genes: NLLLEJLF_01361

9. D3AIBT
   D-3-Amino-isobutanoate + Pyruvate <-> 2-Methyl-3-oxopropanoate + L-Alanine  (cytosol)

10. D-lactate dehydrogenase, EC 1.1.1.28
   D-Lactate + NAD+ <-> H+ + NADH + Pyruvate  (cytosol)
   Genes: NLLLEJLF_00553 or NLLLEJLF_02949

11. Pyruvate formate lyase, EC 2.3.1.54
   CoA + Pyruvate -> Acetyl-CoA + Formate  (cytosol)
   Genes: NLLLEJLF_02215 or (NLLLEJLF_01001 and NLLLEJLF_01002) or (NLLLEJLF_01109 and NLLLEJLF_01110) or (NLLLEJLF_01109 and NLLLEJLF_03344) or (NLLLEJLF_01109 and NLLLEJLF_03748) or (NLLLEJLF_03934 and NLLLEJLF_03935) or (NLLLEJLF_01109 and NLLLEJLF_01110 and NLLLEJLF_03748)

12. Pyruvate flavodoxin oxidoreductase, EC 1.2.7.-, 1.2.7.1
   CoA + Flavodoxin (oxidized) - obsolete + H+ + Pyruvate -> Acetyl-CoA + CO2 + Flavodoxin (reduced) - obsolete  (cytosol)
   Genes: (NLLLEJLF_00550 and NLLLEJLF_00829) or (NLLLEJLF_00550 and NLLLEJLF_03647)

13. Pyruvate decarboxylase, EC 4.1.1.1
   H+ + Pyruvate -> Acetaldehyde + CO2  (cytosol)
   Genes: NLLLEJLF_03182

14. Sodium transport out via ABC system, EC 3.6.3.15, 3.6.3.7
   ATP [cytosol] + H2O [cytosol] + Sodium [cytosol] -> ADP [cytosol] + H+ [cytosol] + Sodium [extracellular space] + Phosphate [cytosol]
   Genes: NLLLEJLF_02605

15. GLYCS_I
   Reduced glutathione + Methylglyoxal -> (R)-S-Lactoylglutathione  (cytosol)
   Genes: NLLLEJLF_01135

16. GLYCS_II
   H2O + (R)-S-Lactoylglutathione -> Reduced glutathione + H+ + L-Lactate  (cytosol)
   Genes: NLLLEJLF_01746

17. MLG
   Reduced glutathione + H+ + Methylglyoxal -> S-lactoyl-glutathione  (cytosol)
   Genes: NLLLEJLF_00342

18. SLGH
   H2O + S-lactoyl-glutathione -> Reduced glutathione + 2 H+ + D-Lactate  (cytosol)
   Genes: NLLLEJLF_01135